# Nucleotide metabolism - Niabella yanshanensis
KEGG pathway nyn01232
Organism: Niabella yanshanensis (Prokaryotes > Bacteria > Bacteroidota > Niabella)
Genes are placed on KEGG's reference pathway by orthology. The organism may not use every step.
Class: Pathway map

[Deoxyribonucleotide biosynthesis, ADP/GDP/CDP/UDP => dATP/dGTP/dCTP/dUTP (module M00053, complete in this genome)]
1. ADP => dADP. dADP + Thioredoxin disulfide + H2O <=> Thioredoxin + ADP (R02017, EC 1.17.4.1). Catalysed by ribonucleoside-diphosphate reductase alpha chain: U0035_10765; ribonucleoside-diphosphate reductase beta chain: U0035_10770.
2. dADP <=> dATP. ATP + dADP <=> ADP + dATP (R01137, EC 2.7.4.6). Catalysed by nucleoside-diphosphate kinase: U0035_02135.
3. New starting compound: GDP => dGDP. dGDP + Thioredoxin disulfide + H2O <=> GDP + Thioredoxin (R02019, EC 1.17.4.1). Catalysed by ribonucleoside-diphosphate reductase alpha chain: U0035_10765; ribonucleoside-diphosphate reductase beta chain: U0035_10770.
4. dGDP <=> dGTP. ATP + dGDP <=> ADP + dGTP (R01857, EC 2.7.4.6). Catalysed by nucleoside-diphosphate kinase: U0035_02135.
5. New starting compound: CDP => dCDP. dCDP + Thioredoxin disulfide + H2O <=> Thioredoxin + CDP (R02024, EC 1.17.4.1). Catalysed by ribonucleoside-diphosphate reductase alpha chain: U0035_10765; ribonucleoside-diphosphate reductase beta chain: U0035_10770.
6. dCDP <=> dCTP. ATP + dCDP <=> ADP + dCTP (R02326, EC 2.7.4.6). Catalysed by nucleoside-diphosphate kinase: U0035_02135.
7. New starting compound: UDP <=> dUDP. dUDP + Thioredoxin disulfide + H2O <=> Thioredoxin + UDP (R02018, EC 1.17.4.1). Catalysed by ribonucleoside-diphosphate reductase alpha chain: U0035_10765; ribonucleoside-diphosphate reductase beta chain: U0035_10770.
8. dUDP <=> dUTP. ATP + dUDP <=> ADP + dUTP (R02331, EC 2.7.4.6). Catalysed by nucleoside-diphosphate kinase: U0035_02135.

[Guanine ribonucleotide biosynthesis, IMP => GDP,GTP (module M00050, complete in this genome)]
1. IMP => Xanthosine 5'-phosphate. IMP + NAD+ + H2O <=> Xanthosine 5'-phosphate + NADH + H+ (R01130, EC 1.1.1.205). Catalysed by IMP dehydrogenase: guaB (U0035_12330).
2. Xanthosine 5'-phosphate => GMP. ATP + Xanthosine 5'-phosphate + Ammonia <=> AMP + Diphosphate + GMP (R01230, EC 6.3.5.2). Catalysed by GMP synthase (glutamine-hydrolysing): guaA (U0035_12305). Alternatively: ATP + Xanthosine 5'-phosphate + L-Glutamine + H2O <=> AMP + Diphosphate + GMP + L-Glutamate (R01231, EC 6.3.5.2). Catalysed by GMP synthase (glutamine-hydrolysing): guaA.
3. GMP <=> GDP. ATP + GMP <=> ADP + GDP (R00332, EC 2.7.4.8). Catalysed by guanylate kinase: gmk (U0035_13560).
4. GDP <=> GTP. ATP + GDP <=> ADP + GTP (R00330, EC 2.7.4.6). Catalysed by nucleoside-diphosphate kinase: U0035_02135.

[Pyrimidine ribonucleotide biosynthesis, UMP => UDP/UTP,CDP/CTP (module M00052, complete in this genome)]
1. UMP <=> UDP. ATP + UMP <=> ADP + UDP (R00158, EC 2.7.4.22). Catalysed by uridylate kinase: pyrH (U0035_10435).
2. UDP <=> UTP. ATP + UDP <=> ADP + UTP (R00156, EC 2.7.4.6). Catalysed by nucleoside-diphosphate kinase: U0035_02135.
3. UTP => CTP. ATP + UTP + Ammonia <=> ADP + Orthophosphate + CTP (R00571, EC 6.3.4.2). Catalysed by CTP synthase: U0035_20210. Alternatively: ATP + UTP + L-Glutamine + H2O <=> ADP + Orthophosphate + CTP + L-Glutamate (R00573, EC 6.3.4.2). Catalysed by CTP synthase: U0035_20210.
4. CTP <=> CDP. ATP + CDP <=> ADP + CTP (R00570, EC 2.7.4.6). Catalysed by nucleoside-diphosphate kinase: U0035_02135.

[Adenine ribonucleotide biosynthesis, IMP => ADP,ATP (module M00049, complete in this genome)]
1. IMP => N6-(1,2-Dicarboxyethyl)-AMP. GTP + IMP + L-Aspartate <=> GDP + Orthophosphate + N6-(1,2-Dicarboxyethyl)-AMP (R01135, EC 6.3.4.4). Catalysed by adenylosuccinate synthase: U0035_16020.
2. N6-(1,2-Dicarboxyethyl)-AMP => AMP. N6-(1,2-Dicarboxyethyl)-AMP <=> Fumarate + AMP (R01083, EC 4.3.2.2). Catalysed by adenylosuccinate lyase: purB (U0035_16880).
3. AMP <=> ADP. ATP + AMP <=> 2 ADP (R00127, EC 2.7.4.3). Catalysed by adenylate kinase: U0035_13250.
4. ADP <=> ATP. ATP + NDP <=> ADP + Nucleoside triphosphate (R00331, EC 2.7.4.6). Catalysed by nucleoside-diphosphate kinase: U0035_02135.

[Pyrimidine deoxyribonucleotide biosynthesis, UDP => dTTP (module M00938, partly present)]
1. UDP <=> dUDP. Reaction R02018 (U0035_10765, U0035_10770), as in step 7 of module M00053.
2. dUDP <=> dUTP. Reaction R02331 (U0035_02135), as in step 8 of module M00053.
3. dUTP => dUMP. dUTP + H2O <=> dUMP + Diphosphate (R02100, EC 3.6.1.23). Catalysed by dUTP diphosphatase: dut (U0035_18035).
4. dUMP => dTMP. dUMP + 5,10-Methylenetetrahydrofolate <=> Dihydrofolate + dTMP (R02101, EC 2.1.1.45). Catalysed by thymidylate synthase: U0035_06850.
5. dTMP => dTDP. Reaction R02094. No gene is listed for this step.
6. dTDP <=> dTTP. ATP + dTDP <=> ADP + dTTP (R02093, EC 2.7.4.6). Catalysed by nucleoside-diphosphate kinase: U0035_02135.

[Adenine ribonucleotide degradation, AMP => Urate (module M00958, partly present)]
1. AMP => IMP. Reaction R00181. No gene is listed for this step.
2. IMP => Inosine. IMP + H2O <=> Inosine + Orthophosphate (R01126, EC 3.1.3.5). Catalysed by 5'/3'-nucleotidase: surE (U0035_09635).
3. From the substrate of step 1: AMP => Adenosine. AMP + H2O <=> Adenosine + Orthophosphate (R00183, EC 3.1.3.5). Catalysed by 5'/3'-nucleotidase: surE.
4. Adenosine => Inosine. Reaction R01560. No gene is listed for this step.
5. Inosine <=> Hypoxanthine. Inosine + Orthophosphate <=> Hypoxanthine + alpha-D-Ribose 1-phosphate (R01863, EC 2.4.2.1). Catalysed by purine-nucleoside phosphorylase: U0035_19035.
6. Hypoxanthine => Xanthine. Hypoxanthine + NAD+ + H2O <=> Xanthine + NADH + H+ (R01768, EC 1.17.1.4). Catalysed by xanthine dehydrogenase YagR molybdenum-binding subunit: U0035_13000; xanthine dehydrogenase YagS FAD-binding subunit: U0035_12995; xanthine dehydrogenase YagT iron-sulfur-binding subunit: U0035_12990.
7. Xanthine => Urate. Xanthine + NAD+ + H2O <=> Urate + NADH + H+ (R02103, EC 1.17.1.4). Catalysed by xanthine dehydrogenase YagR molybdenum-binding subunit: U0035_13000; xanthine dehydrogenase YagS FAD-binding subunit: U0035_12995; xanthine dehydrogenase YagT iron-sulfur-binding subunit: U0035_12990.

[Guanine ribonucleotide degradation, GMP => Urate (module M00959, partly present)]
1. GMP => Guanosine. GMP + H2O <=> Guanosine + Orthophosphate (R01227, EC 3.1.3.5). Catalysed by 5'/3'-nucleotidase: surE.
2. Guanosine <=> Guanine. Guanosine + Orthophosphate <=> Guanine + alpha-D-Ribose 1-phosphate (R02147, EC 2.4.2.1). Catalysed by purine-nucleoside phosphorylase: U0035_19035.
3. Guanine => Xanthine. Reaction R01676. No gene is listed for this step.
4. Xanthine => Urate. Reaction R02103 (U0035_13000, U0035_12995, U0035_12990), as in step 7 of module M00958.

[Further reactions]
* AMP => Adenine. AMP + H2O <=> Adenine + D-Ribose 5-phosphate (R00182, EC 3.2.2.4). Catalysed by AMP nucleosidase: U0035_17520.
* Adenine => Hypoxanthine. Adenine + H2O <=> Hypoxanthine + Ammonia (R01244, EC 3.5.4.2). Catalysed by adenine deaminase: ade (U0035_16745).
* Hypoxanthine => IMP. IMP + Diphosphate <=> Hypoxanthine + 5-Phospho-alpha-D-ribose 1-diphosphate (R01132, EC 2.4.2.8). Catalysed by hypoxanthine phosphoribosyltransferase: hpt (U0035_20830).
* GMP => IMP. IMP + Ammonia + NADP+ <=> GMP + NADPH + H+ (R01134, EC 1.7.1.7). Catalysed by GMP reductase: U0035_04065.
* dGTP => Deoxyguanosine. dGTP + H2O <=> Deoxyguanosine + Triphosphate (R01856, EC 3.1.5.1). Catalysed by dGTPase: U0035_14415.
* dGMP => Deoxyguanosine. dGMP + H2O <=> Deoxyguanosine + Orthophosphate (R01968, EC 3.1.3.5). Catalysed by 5'/3'-nucleotidase: surE.
* Deoxyguanosine <=> Guanine. Deoxyguanosine + Orthophosphate <=> Guanine + 2-Deoxy-D-ribose 1-phosphate (R01969, EC 2.4.2.1). Catalysed by purine-nucleoside phosphorylase: U0035_19035.
* Guanine => GMP. GMP + Diphosphate <=> Guanine + 5-Phospho-alpha-D-ribose 1-diphosphate (R01229, EC 2.4.2.8). Catalysed by hypoxanthine phosphoribosyltransferase: hpt.
* dGMP <=> dGDP. ATP + dGMP <=> ADP + dGDP (R02090, EC 2.7.4.8). Catalysed by guanylate kinase: gmk.
* Uracil => UMP. UMP + Diphosphate <=> Uracil + 5-Phospho-alpha-D-ribose 1-diphosphate (R00966, EC 2.4.2.9). Catalysed by uracil phosphoribosyltransferase: upp (U0035_19065); pyrimidine operon attenuation protein / uracil phosphoribosyltransferase: U0035_05230, pyrR (U0035_07885).
* UMP => Uridine. UMP + H2O <=> Uridine + Orthophosphate (R00963, EC 3.1.3.5). Catalysed by 5'/3'-nucleotidase: surE.
* Uridine <=> Uracil. Uridine + Orthophosphate <=> Uracil + alpha-D-Ribose 1-phosphate (R01876, EC 2.4.2.3). Catalysed by uridine phosphorylase: U0035_01685.
* CMP => Cytidine. CMP + H2O <=> Cytidine + Orthophosphate (R00511, EC 3.1.3.5). Catalysed by 5'/3'-nucleotidase: surE.
* CMP <=> CDP. ATP + CMP <=> ADP + CDP (R00512, EC 2.7.4.25). Catalysed by CMP/dCMP kinase: cmk (U0035_21955).
* Cytidine => Uridine. Cytidine + H2O <=> Uridine + Ammonia (R01878, EC 3.5.4.5). Catalysed by cytidine deaminase: U0035_06215.
* dCMP => dUMP. dCMP + H2O <=> dUMP + Ammonia (R01663, EC 3.5.4.12). Catalysed by dCMP deaminase: U0035_16310.
* dUMP => Deoxyuridine. dUMP + H2O <=> Deoxyuridine + Orthophosphate (R02102, EC 3.1.3.5). Catalysed by 5'/3'-nucleotidase: surE.
* Deoxyuridine => dUMP. ATP + Deoxyuridine <=> ADP + dUMP (R02099, EC 2.7.1.21). Catalysed by thymidine kinase: U0035_06455.
* dCMP => Deoxycytidine. dCMP + H2O <=> Deoxycytidine + Orthophosphate (R01664, EC 3.1.3.5). Catalysed by 5'/3'-nucleotidase: surE.
* Deoxycytidine => dCMP. ATP + Deoxycytidine <=> ADP + dCMP (R01666, EC 2.7.1.74). Catalysed by deoxyadenosine/deoxycytidine kinase: U0035_04705.
* dCMP <=> dCDP. ATP + dCMP <=> ADP + dCDP (R01665, EC 2.7.4.25). Catalysed by CMP/dCMP kinase: cmk.
* Deoxycytidine => Deoxyuridine. Deoxycytidine + H2O <=> Deoxyuridine + Ammonia (R02485, EC 3.5.4.5). Catalysed by cytidine deaminase: U0035_06215.
* dCTP => dUTP. dCTP + H2O <=> dUTP + Ammonia (R02325, EC 3.5.4.13). Catalysed by dCTP deaminase: dcd (U0035_18560).
* dTMP => Thymidine. dTMP + H2O <=> Thymidine + Orthophosphate (R01569, EC 3.1.3.5). Catalysed by 5'/3'-nucleotidase: surE.
* Thymidine => dTMP. ATP + Thymidine <=> ADP + dTMP (R01567, EC 2.7.1.21). Catalysed by thymidine kinase: U0035_06455.
* dTTP => dTMP. dTTP + H2O <=> dTMP + Diphosphate (R11323, EC 3.6.1.-). Catalysed by nucleoside triphosphate pyrophosphatase: U0035_04115.
* Adenosine <=> Adenine. Adenosine + Orthophosphate <=> Adenine + alpha-D-Ribose 1-phosphate (R01561, EC 2.4.2.1). Catalysed by purine-nucleoside phosphorylase: U0035_19035.
* Xanthine => Xanthosine 5'-phosphate. Xanthosine 5'-phosphate + Diphosphate <=> Xanthine + 5-Phospho-alpha-D-ribose 1-diphosphate (R02142, EC 2.4.2.8). Catalysed by hypoxanthine phosphoribosyltransferase: hpt.
* Xanthosine 5'-phosphate => Xanthosine. Xanthosine 5'-phosphate + H2O <=> Xanthosine + Orthophosphate (R02719, EC 3.1.3.5). Catalysed by 5'/3'-nucleotidase: surE.
* Xanthosine <=> Xanthine. Xanthosine + Orthophosphate <=> Xanthine + alpha-D-Ribose 1-phosphate (R02297, EC 2.4.2.1). Catalysed by purine-nucleoside phosphorylase: U0035_19035.
* UTP => UMP. UTP + H2O <=> UMP + Diphosphate (R00662, EC 3.6.1.-). Catalysed by nucleoside triphosphate pyrophosphatase: U0035_04115.
* CTP => CMP. CTP + H2O <=> CMP + Diphosphate (R00515, EC 3.6.1.-). Catalysed by nucleoside triphosphate pyrophosphatase: U0035_04115.
* XTP => Xanthosine 5'-phosphate. XTP + H2O <=> Xanthosine 5'-phosphate + Diphosphate (R02720, EC 3.6.1.66). Catalysed by XTP/dITP diphosphohydrolase: rdgB (U0035_19865).
* dIDP <=> dITP. ATP + dIDP <=> ADP + dITP (R03530, EC 2.7.4.6). Catalysed by nucleoside-diphosphate kinase: U0035_02135.
* dITP => 2'-Deoxyinosine 5'-phosphate. dITP + H2O <=> 2'-Deoxyinosine 5'-phosphate + Diphosphate (R03531, EC 3.6.1.66). Catalysed by XTP/dITP diphosphohydrolase: rdgB.
* 2'-Deoxyinosine 5'-phosphate => Deoxyinosine. 2'-Deoxyinosine 5'-phosphate + H2O <=> Deoxyinosine + Orthophosphate (R12958, EC 3.1.3.5). Catalysed by 5'/3'-nucleotidase: surE.
* Deoxyinosine <=> Hypoxanthine. Deoxyinosine + Orthophosphate <=> Hypoxanthine + 2-Deoxy-D-ribose 1-phosphate (R02748, EC 2.4.2.1). Catalysed by purine-nucleoside phosphorylase: U0035_19035.
* IDP <=> ITP. ATP + IDP <=> ADP + ITP (R00722, EC 2.7.4.6). Catalysed by nucleoside-diphosphate kinase: U0035_02135.
* dAMP <=> dADP. ATP + dAMP <=> ADP + dADP (R01547, EC 2.7.4.3). Catalysed by adenylate kinase: U0035_13250.
* dAMP => Deoxyadenosine. dAMP + H2O <=> Deoxyadenosine + Orthophosphate (R02088, EC 3.1.3.5). Catalysed by 5'/3'-nucleotidase: surE.
* Deoxyadenosine => dAMP. ATP + Deoxyadenosine <=> ADP + dAMP (R02089, EC 2.7.1.76). Catalysed by deoxyadenosine/deoxycytidine kinase: U0035_04705.
* Deoxyadenosine <=> Adenine. Deoxyadenosine + Orthophosphate <=> Adenine + 2-Deoxy-D-ribose 1-phosphate (R02557, EC 2.4.2.1). Catalysed by purine-nucleoside phosphorylase: U0035_19035.

[Modules complete in this genome]
* Adenine ribonucleotide biosynthesis, IMP => ADP,ATP (M00049)
* Guanine ribonucleotide biosynthesis, IMP => GDP,GTP (M00050)
* Pyrimidine ribonucleotide biosynthesis, UMP => UDP/UTP,CDP/CTP (M00052)
* Deoxyribonucleotide biosynthesis, ADP/GDP/CDP/UDP => dATP/dGTP/dCTP/dUTP (M00053)
